Citric acid cycle in Vibrio sinaloensis AD032
Subsystem of AGORA2 Vibrio sinaloensis AD032, a genome-scale metabolic model of Vibrio sinaloensis AD032, version 2.01. It holds 23 reactions and 24 genes.

- FADH2 + Ubiquinone-8 ⇌ FAD + Ubiquinol-8 in the cytosol. succinate dehyrdogenase (EC 1.3.99.1), encoded by ((RJ46_RS16850 or RJ46_RS14295) and (RJ46_RS16845 or RJ46_RS14290)) or RJ46_RS14305 or RJ46_RS14300.
- 3-Carboxy-1-hydroxypropyl-ThPP + lipoamide ⇌ S-Succinyldihydrolipoamide + Thiamine diphosphate in the cytosol. 3-Carboxy-1-hydroxypropyl-ThPP:lipoamide (EC 1.2.4.2), encoded by RJ46_RS14285.
- 2-Oxoglutarate + H+ + Thiamine diphosphate → 3-Carboxy-1-hydroxypropyl-ThPP + CO2 in the cytosol. 2-oxoglutarate dehydrogenase (EC 1.2.4.2), encoded by RJ46_RS14285.
- Citrate ⇌ Isocitrate in the cytosol. Aconitase (EC 4.2.1.3), no gene assigned.
- cis-Aconitate + H2O ⇌ Isocitrate in the cytosol. aconitase (half-reaction B, Isocitrate hydro-lyase) (EC 4.2.1.3), encoded by RJ46_RS13625 or (unknown gene and RJ46_RS13625).
- Isocitrate + NAD+ → 2-Oxoglutarate + CO2 + NADH in the cytosol. isocitrate dehydrogenase NAD irreversible, no gene assigned.
- Isocitrate + NADP+ → 2-Oxoglutarate + CO2 + NADPH in the cytosol. Isocitrate Dehydrogenase (NADP) (EC 1.1.1.42), no gene assigned.
- Isocitrate → glyoxylate + Succinate in the cytosol. Isocitrate lyase (EC 4.1.3.1), encoded by RJ46_RS07850.
- FAD + Succinate ⇌ FADH2 + Fumarate in the cytosol. succinate dehydrogenase (EC 1.3.5.2), encoded by RJ46_RS14305 or RJ46_RS14300 or ((RJ46_RS14290 or RJ46_RS16845) and (RJ46_RS16850 or RJ46_RS14295) and unknown gene) or RJ46_RS16835 or RJ46_RS16840.
- Fumarate + Menaquinol 8 → Menaquinone 8 + Succinate in the cytosol. fumarate reductase (EC 1.3.99.1), encoded by (RJ46_RS16850 or RJ46_RS14295) or (unknown gene and RJ46_RS16840 and RJ46_RS14305 and RJ46_RS14300 and RJ46_RS16835 and unknown gene) or ((RJ46_RS16845 or RJ46_RS14290) and (RJ46_RS14295 or RJ46_RS16850)).
- Ubiquinone-8 + Succinate → Fumarate + Ubiquinol-8 in the cytosol. succinate dehydrogenase (irreversible) (EC 1.3.5.2), encoded by (RJ46_RS16850 or RJ46_RS14295) or (RJ46_RS16835 and unknown gene and RJ46_RS16840 and RJ46_RS14305 and RJ46_RS14300 and unknown gene) or ((RJ46_RS14290 or RJ46_RS16845) and (RJ46_RS14295 or RJ46_RS16850)).
- 2-Demethylmenaquinol 8 + Fumarate → 2-Demethylmenaquinone 8 + Succinate in the cytosol. fumarate reductase (EC 1.3.99.1), encoded by (RJ46_RS14295 or RJ46_RS16850) or (RJ46_RS14300 and RJ46_RS14305 and RJ46_RS16840 and unknown gene and RJ46_RS16835 and unknown gene) or ((RJ46_RS16845 or RJ46_RS14290) and (RJ46_RS16850 or RJ46_RS14295)).
- ATP + CoA + Succinate ⇌ ADP + phosphate + Succinyl-CoA in the cytosol. succinyl-CoA synthetase (ADP-forming) (EC 6.2.1.5), encoded by RJ46_RS14275 and RJ46_RS14270.
- dihydrolipoamide + Succinyl-CoA → S-Succinyldihydrolipoamide + CoA in the cytosol. succinyl-CoA:enzyme N6-(dihydrolipoyl)lysine S-succinyltransferase, irreversible, encoded by RJ46_RS14280.
- Fumarate + Ubiquinol-8 → Ubiquinone-8 + Succinate in the cytosol. fumarate reductase (EC 1.3.99.1), no gene assigned.
- Fumarate + H2O ⇌ L-malate in the cytosol. Fumarase (EC 4.2.1.2), encoded by RJ46_RS19570 or RJ46_RS01875.
- L-malate + NAD+ ⇌ H+ + NADH + Oxaloacetate in the cytosol. Malate Dehydrogenase (EC 1.1.1.299, 1.1.1.37), encoded by RJ46_RS15195.
- Acetyl-CoA + H2O + Oxaloacetate → Citrate + CoA + H+ in the cytosol. citrate synthase (EC 2.3.3.1, 2.3.3.16, 2.3.3.3), no gene assigned.
- Citrate ⇌ cis-Aconitate + H2O in the cytosol. aconitase (half-reaction A, Citrate hydro-lyase) (EC 4.2.1.3), encoded by RJ46_RS13625 or (unknown gene and RJ46_RS13625).
- Citrate → Acetate + Oxaloacetate in the cytosol. Citrate Lyase (EC 4.1.3.6), encoded by RJ46_RS02665 or RJ46_RS02670 or RJ46_RS02660.
- Citrate + CoA + H+ ⇌ Acetyl-CoA + H2O + Oxaloacetate in the cytosol. Oxaloacetate synthase, reversible (EC 2.3.3.1, 2.3.3.3, 4.1.3.7), encoded by RJ46_RS14310.
- ATP + Oxaloacetate → ADP + CO2 + Phosphoenolpyruvate in the cytosol. phosphoenolpyruvate carboxykinase (EC 4.1.1.49), encoded by RJ46_RS01720.
- L-malate + NAD+ → CO2 + NADH + Pyruvate in the cytosol. malic enzyme (NAD) (EC 1.1.1.38), encoded by RJ46_RS15805 or RJ46_RS19675.

Genes: RJ46_RS14285, RJ46_RS13625, RJ46_RS02665, RJ46_RS02670, RJ46_RS02660, RJ46_RS16850, RJ46_RS14295, RJ46_RS16840, RJ46_RS14305, RJ46_RS14300, RJ46_RS16835, RJ46_RS16845, RJ46_RS14290, RJ46_RS19570, RJ46_RS01875, RJ46_RS07850, RJ46_RS15195, RJ46_RS15805, RJ46_RS19675, RJ46_RS14310, RJ46_RS01720, RJ46_RS14275, RJ46_RS14270, RJ46_RS14280